# Cardiolipin Biosynthesis CL(i-13:0/a-21:0/a-13:0/a-15:0) (SMP0056254, PW057172)

Organism: Homo sapiens
Category: Disease

## Description
Cardiolipin (CL) is an important component of the inner mitochondrial membrane where it constitutes about 20% of the total lipid composition. It is essential for the optimal function of numerous enzymes that are involved in mitochondrial energy metabolism. (Wikipedia) Cardiolipin biosynthesis occurs mainly in the mitochondria, but there also exists an alternative synthesis route for CDP-diacylglycerol that takes place in the endoplasmic reticulum. This second route may supplement this pathway. All membrane-localized enzymes are coloured dark green in the image. First, dihydroxyacetone phosphate (or glycerone phosphate) from glycolysis is used by the cytosolic enzyme glycerol-3-phosphate dehydrogenase [NAD(+)] to synthesize sn-glycerol 3-phosphate. Second, the mitochondrial outer membrane enzyme glycerol-3-phosphate acyltransferase esterifies an acyl-group to the sn-1 position of sn-glycerol 3-phosphate to form 1-acyl-sn-glycerol 3-phosphate (lysophosphatidic acid or LPA). Third, the enzyme 1-acyl-sn-glycerol-3-phosphate acyltransferase converts LPA into phosphatidic acid (PA or 1,2-diacyl-sn-glycerol 3-phosphate) by esterifying an acyl-group to the sn-2 position of the glycerol backbone. PA is then transferred to the inner mitochondrial membrane to continue cardiolipin synthesis. Fourth, magnesium-dependent phosphatidate cytidylyltransferase catalyzes the conversion of PA into CDP-diacylglycerol. Fifth, CDP-diacylglycerol--glycerol-3-phosphate 3-phosphatidyltransferase synthesizes phosphatidylglycerophosphate (PGP). Sixth, phosphatidylglycerophosphatase and protein-tyrosine phosphatase dephosphorylates PGP to form phosphatidylglycerol (PG). Last, cardiolipin synthase catalyzes the synthesis of cardiolipin by transferring a phosphatidyl group from a second CDP-diacylglycerol to PG. It requires a divalent metal cation cofactor. Newly synthesized cardiolipins undergo remodeling, a process carried out by the enzyme tafazzin. A mutated tafazzin gene disrupts this post-synthetic remodeling and causes Barth syndrome (BTHS), an X-linked human disease (PMID: 16973164). BTHS patients seem to lack acyl specificity and consequently, many potential cardiolipin species can exist (PMID: 16226238).

## Proteins
Phosphatidate cytidylyltransferase 2 (CDS2, O95674); Cardiolipin synthase (CRLS1, Q9UJA2); CDP-diacylglycerol--glycerol-3-phosphate 3-phosphatidyltransferase, mitochondrial (PGS1, Q32NB8); Glycerol-3-phosphate acyltransferase 1, mitochondrial (GPAM, Q9HCL2); Glycerol-3-phosphate dehydrogenase [NAD(+)], cytoplasmic (GPD1, P21695); Phosphatidylglycerophosphatase and protein-tyrosine phosphatase 1 (PTPMT1, Q8WUK0); 1-acyl-sn-glycerol-3-phosphate acyltransferase epsilon (AGPAT5, Q9NUQ2)

## Metabolites
Anteisoheneicosanoyl-CoA; CDP-DG(a-13:0/a-15:0); CDP-DG(i-13:0/a-21:0); CL(i-13:0/a-21:0/a-13:0/a-15:0); Coenzyme A; Cytidine monophosphate; Cytidine triphosphate; Dihydroxyacetone phosphate; Glycerol 3-phosphate; Hydrogen Ion; Isotridecanoyl-CoA; LPA(i-13:0/0:0); NAD; NADH; PA(i-13:0/a-21:0); PG(i-13:0/a-21:0); PGP(i-13:0/a-21:0); Phosphate; Pyrophosphate; Water

## Reactions
1. NADH + Dihydroxyacetone phosphate + Hydrogen Ion => NAD + Glycerol 3-phosphate; enzyme: Glycerol-3-phosphate dehydrogenase [NAD(+)], cytoplasmic (GPD1)
2. Isotridecanoyl-CoA + Glycerol 3-phosphate => Coenzyme A + LPA(i-13:0/0:0); enzyme: Glycerol-3-phosphate acyltransferase 1, mitochondrial (GPAM)
3. LPA(i-13:0/0:0) + Anteisoheneicosanoyl-CoA => Coenzyme A + PA(i-13:0/a-21:0); enzyme: 1-acyl-sn-glycerol-3-phosphate acyltransferase epsilon (AGPAT5)
4. Cytidine triphosphate + PA(i-13:0/a-21:0) => Pyrophosphate + CDP-DG(i-13:0/a-21:0); enzyme: Phosphatidate cytidylyltransferase 2 (CDS2); EC 2.7.7.41
5. CDP-DG(i-13:0/a-21:0) + Glycerol 3-phosphate => Cytidine monophosphate + PGP(i-13:0/a-21:0); enzyme: CDP-diacylglycerol--glycerol-3-phosphate 3-phosphatidyltransferase, mitochondrial (PGS1); EC 2.7.8.5
6. PGP(i-13:0/a-21:0) + Water => PG(i-13:0/a-21:0) + Phosphate; enzyme: Phosphatidylglycerophosphatase and protein-tyrosine phosphatase 1 (PTPMT1)
7. CDP-DG(a-13:0/a-15:0) + PG(i-13:0/a-21:0) => CL(i-13:0/a-21:0/a-13:0/a-15:0) + Cytidine monophosphate; enzyme: Cardiolipin synthase (CRLS1)

## Linked pathways
Glycolysis via Dihydroxyacetone phosphate

## References
PMID 16678169, PMID 21173190, PMID 22409430, PMID 18238778, PMID 16460752, PMID 24549054, PMID 7772607, PMID 14702039, PMID 17974005